Generated by homology with MetaCyc database (JunGeng/Microbiota-D3): superpathway of glucose and xylose degradation
Organism: an organism or community that the file does not name
6 reactions and 13 genes.

- 2-phospho-D-glycerate <-> 3-phospho-D-glycerate in the system. 2,3-bisphosphoglycerate-independent phosphoglycerate mutase;2,3-bisphosphoglycerate-dependent phosphoglycerate mutase;cofactor-independent phosphoglycerate mutase (EC 5.4.2.12), encoded by WP_004606772.1 or WP_004608347.1 or WP_009249618.1. Rhea 15904; KEGG R01518.
- ATP + 3-phospho-D-glycerate <-> ADP + 3-phospho-D-glyceroyl-phosphate in the system. phosphoglycerate kinase;3-phosphoglycerate kinase (EC 2.7.2.3), encoded by WP_004606769.1 or WP_004608417.1. Rhea 14804; KEGG R01512.
- D-glyceraldehyde 3-phosphate + NAD+ + phosphate <-> 3-phospho-D-glyceroyl-phosphate + NADH + H+ in the system. glyceraldehyde-3-phosphate dehydrogenase;NAD-dependent glyceraldehyde-3-phosphate dehydrogenase;NAD+-dependent glyceraldehyde-3-phosphate dehydrogenase;glyceraldehyde 3-phosphate dehydrogenase (EC 1.2.1.12), encoded by WP_004605084.1 or WP_004606768.1. Rhea 10303; KEGG R01061.
- D-erythrose 4-phosphate + D-xylulose 5-phosphate <-> beta-D-fructofuranose 6-phosphate + D-glyceraldehyde 3-phosphate in the system. transketolase;D-fructose 6-phosphate:D-glyceraldehyde-3-phosphate glycolaldehydetransferase (EC 2.2.1.1), encoded by WP_004607177.1 or WP_004608481.1 or WP_009249512.1. Rhea 27629; KEGG R01830, R01067.
- 2-phospho-D-glycerate <-> phosphoenolpyruvate + H2O in the system. enolase;phosphoglycerate enolase;phosphopyruvate hydratase (EC 4.2.1.11), encoded by WP_004605626.1. Rhea 10167; KEGG R00658.
- ADP + phosphoenolpyruvate + H+ -> ATP + pyruvate in the system. pyruvate kinase (EC 2.7.1.40), encoded by WP_004606200.1 or WP_004607882.1. Rhea 18157; KEGG R00200.